# De Novo Triacylglycerol Biosynthesis TG(14:1(9Z)/20:0/18:2(9Z,12Z)) (SMP0154192)

Organism: Bos taurus
Category: Metabolite Pathway / Metabolic
Propagated by homology from SMP0020727

## Description
A triglyceride (TG, triacylglycerol, TAG, or triacylglyceride) is an ester derived from glycerol and three fatty acids. Triglycerides are the main constituents of body fat in humans and other animals, as well as vegetable fat. They are also present in the blood to enable the bidirectional transference of adipose fat and blood glucose from the liver, and are a major component of human skin oils. (Wikipedia) De novo biosynthesis of triglycerides is also known as the phosphatidic acid pathway, and it is mainly associated with the liver and adipose tissue. All membrane-localized enzymes are coloured dark green in the image. First, dihydroxyacetone phosphate (or glycerone phosphate) from glycolysis is used by the cytosolic enzyme glycerol-3-phosphate dehydrogenase [NAD(+)] to synthesize sn-glycerol 3-phosphate. Second, the mitochondrial outer membrane enzyme glycerol-3-phosphate acyltransferase esterifies an acyl-group to the sn-1 position of sn-glycerol 3-phosphate to form 1-acyl-sn-glycerol 3-phosphate (lysophosphatidic acid or LPA). The next three steps are localized to the endoplasmic reticulum membrane. The enzyme 1-acyl-sn-glycerol-3-phosphate acyltransferase converts LPA into phosphatidic acid (1,2-diacyl-sn-glycerol 3-phosphate) by esterifying an acyl-group to the sn-2 position of the glycerol backbone. Next, magnesium-dependent phosphatidate phosphatase catalyzes the conversion of phosphatidic acid into diacylglycerol. Last, the enzyme diacylglycerol O-acyltransferase synthesizes triacylglycerol from diacylglycerol and a fatty acyl-CoA.

## Reactions among these elements
1. Dihydroxyacetone phosphate + NADH => Glycerol 3-phosphate + NAD; enzyme: Glycerol-3-phosphate dehydrogenase [NAD(+)], cytoplasmic (GPD1)
2. Myristoleoyl-CoA + Glycerol 3-phosphate => Coenzyme A + LysoPA(14:1(9Z)/0:0); enzyme: Glycerol-3-phosphate acyltransferase (GNPAT)
3. LysoPA(14:1(9Z)/0:0) + Eicosanoyl-CoA => Coenzyme A + PA(14:1(9Z)/20:0); enzyme: 1-Acyl-sn-glycerol-3-phosphate acyltransferase (AGPAT1)
4. PA(14:1(9Z)/20:0) + Water => DG(14:1(9Z)/20:0/0:0) + Phosphate; enzyme: Phosphatidate phosphatase
5. DG(14:1(9Z)/20:0/0:0) + Linoleoyl-CoA => TG(14:1(9Z)/20:0/18:2(9Z,12Z)) + Coenzyme A; enzyme: Diacylglycerol O-acyltransferase

## Proteins
Glycerol-3-phosphate dehydrogenase [NAD(+)], cytoplasmic (GPD1, Q5EA88)

## Metabolites
Coenzyme A; DG(14:1(9Z)/20:0/0:0); Dihydroxyacetone phosphate; Eicosanoyl-CoA; Glycerol 3-phosphate; Hydrogen Ion; Linoleoyl-CoA; LysoPA(14:1(9Z)/0:0); Myristoleoyl-CoA; NAD; NADH; PA(14:1(9Z)/20:0); Phosphate; TG(14:1(9Z)/20:0/18:2(9Z,12Z)); Water

## References
PMID 16305752, PMID 16276094, PMID 11860120, PMID 19393038, PMID 11827942, PMID 12077321